One subsystem of GCF_001423055 (apachecolab/GEM-Generation-Pipeline), a genome-scale metabolic model of an organism or community that the file does not name: 93 reactions and 4 genes.
The model file names no subsystems; reactions are grouped by the subsystem or pathway that their identifiers have in BiGG, VMH, KEGG or MetaCyc, so a group may be only a fragment of its pathway.

1. R 3 Hydroxyacid Acyl CoA Synthetase  C40
   ATP + (R)-3-Hydroxybutanoate + CoA → (R)-3-Hydroxybutyryl-CoA + AMP + Diphosphate  (cytosol)
   Genes: WP_055787932.1

2. 3 Hydroxy 4 Acetylthiobutanoyl CoA Hydrolase
   3 Hydroxy 4 acetylthiobutanyl CoA + H2O → 3 Hydroxy 4 acetylthiobutanoic acid + CoA + H+  (cytosol)
   Genes: WP_230670901.1

3. 3R  3 Hydroxyacyl CoANADP oxidoreductase, EC 1.1.1.36
   3-Oxodecanoyl-CoA + H+ + NADPH ⇌ (R)-Hydroxydecanoyl-CoA + NADP+  (cytosol)
   Genes: WP_055791347.1

4. 3 hydroxyacyl Coa dehydratase   3R  3 hydroxydecanoyl CoA
   (R)-Hydroxydecanoyl-CoA ⇌ Trans-Dec-2-enoyl-CoA + H2O  (cytosol)
   Genes: WP_082481223.1

5. R hydroxy acyl CoA thioesterase  C100
   (R)-Hydroxydecanoyl-CoA + H2O → 3 hydroxydecanoic acid + CoA + H+  (cytosol)
   Genes: WP_230670901.1

6. R 3 Hydroxyacid Acyl CoA Synthetase  C100
   3 hydroxydecanoic acid + ATP + CoA → (R)-Hydroxydecanoyl-CoA + AMP + Diphosphate  (cytosol)
   Genes: WP_055787932.1

7. 3R  3 Hydroxyacyl CoANADP oxidoreductase
   3 oxo 4Z decenoyl CoA + H+ + NADPH ⇌ 3 Hydroxy 4Z decenoyl CoA + NADP+  (cytosol)
   Genes: WP_055791347.1

8. 3 hydroxyacyl Coa dehydratase   R  3 hydroxy  4Z  decenyl CoA
   3 Hydroxy 4Z decenoyl CoA ⇌ 2 trans 4 cis decadienoyl CoA + H2O  (cytosol)
   Genes: WP_082481223.1

9. R hydroxy phenyl acyl CoA thioesterase  C101
   3 Hydroxy 4Z decenoyl CoA + H2O → 3 Hydroxy 4Z decenic acid + CoA + H+  (cytosol)
   Genes: WP_230670901.1

10. R 3 Hydroxyacid Acyl CoA Synthetase  C101
   3 Hydroxy 4Z decenic acid + ATP + CoA → 3 Hydroxy 4Z decenoyl CoA + AMP + Diphosphate  (cytosol)
   Genes: WP_055787932.1

11. R  Hydroxyacyl CoANADP oxidoreductase
   3-Oxododecanoyl-CoA + H+ + NADPH ⇌ (R)-3-Hydroxydodecanoyl-CoA + NADP+  (cytosol)
   Genes: WP_055791347.1

12. 3 hydroxyacyl Coa dehydratase   3R  3 hydroxydodecanoyl CoA
   (R)-3-Hydroxydodecanoyl-CoA ⇌ Trans-Dodec-2-enoyl-CoA + H2O  (cytosol)
   Genes: WP_082481223.1

13. R hydroxy acyl CoA thioesterase  C120
   (R)-3-Hydroxydodecanoyl-CoA + H2O → 3 Hydroxydodecanoic acid + CoA + H+  (cytosol)
   Genes: WP_230670901.1

14. R 3 Hydroxyacid Acyl CoA Synthetase  C120
   3 Hydroxydodecanoic acid + ATP + CoA → (R)-3-Hydroxydodecanoyl-CoA + AMP + Diphosphate  (cytosol)
   Genes: WP_055787932.1

15. R  Hydroxyacyl CoANADP oxidoreductase
   3 oxo 5Z dodedecenyl CoA + H+ + NADPH ⇌ (R)-Hydroxydodecanoyl-5-en-CoA + NADP+  (cytosol)
   Genes: WP_055791347.1

16. 3 hydroxyacyl Coa dehydratase   3R  3 hydroxy  5Z  dodedecenyl CoA
   (R)-Hydroxydodecanoyl-5-en-CoA ⇌ Trans cis dodedeca 2 5 dienoyl CoA + H2O  (cytosol)
   Genes: WP_082481223.1

17. R hydroxy acyl CoA thioesterase  C121
   (R)-Hydroxydodecanoyl-5-en-CoA + H2O → 3 Hydroxydodecanoic 5 en acid + CoA + H+  (cytosol)
   Genes: WP_230670901.1

18. R 3 Hydroxyacid Acyl CoA Synthetase  C121
   3 Hydroxydodecanoic 5 en acid + ATP + CoA → (R)-Hydroxydodecanoyl-5-en-CoA + AMP + Diphosphate  (cytosol)
   Genes: WP_055787932.1

19. R  Hydroxyacyl CoANADP oxidoreductase
   3 oxo 6Z dodedecenyl CoA + H+ + NADPH ⇌ 3 hydroxy 6Z dodedecenyl CoA + NADP+  (cytosol)
   Genes: WP_055791347.1

20. 3 hydroxyacyl Coa dehydratase   R  3 hydroxy  6Z  dodedecenyl CoA
   3 hydroxy 6Z dodedecenyl CoA ⇌ Trans cis dodedec 2 6 dienoyl CoA + H2O  (cytosol)
   Genes: WP_082481223.1

21. R hydroxy acyl CoA thioesterase  C121d6
   3 hydroxy 6Z dodedecenyl CoA + H2O → 3 Hydroxydodecanoic 6 en acid + CoA + H+  (cytosol)
   Genes: WP_230670901.1

22. R 3 Hydroxyacid Acyl CoA Synthetase  C121d6
   3 Hydroxydodecanoic 6 en acid + ATP + CoA → 3 hydroxy 6Z dodedecenyl CoA + AMP + Diphosphate  (cytosol)
   Genes: WP_055787932.1

23. 3R  3 Hydroxyacyl CoANADP oxidoreductase, EC 1.1.1.36
   3-Oxotetradecanoyl-CoA + H+ + NADPH ⇌ (R)-3-hydroxytetradecanoyl-coa + NADP+  (cytosol)
   Genes: WP_055791347.1

24. 3 hydroxyacyl Coa dehydratase   3R  3 hydroxytetradecanoyl CoA
   (R)-3-hydroxytetradecanoyl-coa ⇌ H2O + Trans-Tetradec-2-enoyl-CoA  (cytosol)
   Genes: WP_082481223.1

25. R hydroxy acyl CoA thioesterase  C140
   (R)-3-hydroxytetradecanoyl-coa + H2O → 3 Hydroxytetradecanoic acid + CoA + H+  (cytosol)
   Genes: WP_230670901.1

26. R 3 Hydroxyacid Acyl CoA Synthetase  C140
   3 Hydroxytetradecanoic acid + ATP + CoA → (R)-3-hydroxytetradecanoyl-coa + AMP + Diphosphate  (cytosol)
   Genes: WP_055787932.1

27. R  Hydroxyacyl CoANADP oxidoreductase
   3 oxo 5Z tetradecenyl CoA + H+ + NADPH ⇌ 3 hydroxy 5Z tetradecenyl CoA + NADP+  (cytosol)
   Genes: WP_055791347.1

28. 3 hydroxyacyl Coa dehydratase   3R  3 hydroxy  5Z  tetradecenyl CoA
   3 hydroxy 5Z tetradecenyl CoA ⇌ H2O + Trans cis tetradeca 2 5 dienoyl CoA  (cytosol)
   Genes: WP_082481223.1

29. R hydroxy acyl CoA thioesterase  C141
   3 hydroxy 5Z tetradecenyl CoA + H2O → 3 hydroxy 5Z tetradecenic acid + CoA + H+  (cytosol)
   Genes: WP_230670901.1

30. R 3 Hydroxyacid Acyl CoA Synthetase  C141
   3 hydroxy 5Z tetradecenic acid + ATP + CoA → 3 hydroxy 5Z tetradecenyl CoA + AMP + Diphosphate  (cytosol)
   Genes: WP_055787932.1

31. R  Hydroxyacyl CoANADP oxidoreductase
   3 oxo 7Z tetradecenyl CoA + H+ + NADPH ⇌ (R)-3-hydroxy-cis-myristol-7-eoyl-CoA + NADP+  (cytosol)
   Genes: WP_055791347.1

32. 3 hydroxyacyl Coa dehydratase   3R  3 hydroxy  7Z  tetradecenyl CoA
   (R)-3-hydroxy-cis-myristol-7-eoyl-CoA ⇌ H2O + Trans cis tetradeca 2 7 dienoyl CoA  (cytosol)
   Genes: WP_082481223.1

33. R hydroxy acyl CoA thioesterase  C141
   (R)-3-hydroxy-cis-myristol-7-eoyl-CoA + H2O → 3 hydroxy cis myristol 7 en + CoA + H+  (cytosol)
   Genes: WP_230670901.1

34. R 3 Hydroxyacid Acyl CoA Synthetase  C141
   3 hydroxy cis myristol 7 en + ATP + CoA → (R)-3-hydroxy-cis-myristol-7-eoyl-CoA + AMP + Diphosphate  (cytosol)
   Genes: WP_055787932.1

35. R  Hydroxyacyl CoANADP oxidoreductase
   3 oxo 5Z 8Z tetradec dienyl CoA + H+ + NADPH ⇌ 3 hydroxy 5Z 8Z tetradecedienyl CoA + NADP+  (cytosol)
   Genes: WP_055791347.1

36. 3 hydroxyacyl Coa dehydratase   3R  3 hydroxy 5Z 8Z  tetradecedienyl CoA
   3 hydroxy 5Z 8Z tetradecedienyl CoA ⇌ H2O + Trans cis cis tetradec 2 5 8 trienoyl CoA  (cytosol)
   Genes: WP_082481223.1

37. R hydroxy acyl CoA thioesterase  C142
   3 hydroxy 5Z 8Z tetradecedienyl CoA + H2O → 3 hydroxy 5Z 8Z tetradecedienic acid + CoA + H+  (cytosol)
   Genes: WP_230670901.1

38. R 3 Hydroxyacid Acyl CoA Synthetase  C142
   3 hydroxy 5Z 8Z tetradecedienic acid + ATP + CoA → 3 hydroxy 5Z 8Z tetradecedienyl CoA + AMP + Diphosphate  (cytosol)
   Genes: WP_055787932.1

39. 3R  3 Hydroxyacyl CoANADP oxidoreductase, EC 1.1.1.36
   3-Oxohexanoyl-CoA + H+ + NADPH ⇌ (R)-Hydroxyhexanoyl-CoA + NADP+  (cytosol)
   Genes: WP_055791347.1

40. 3 hydroxyacyl Coa dehydratase   3R  3 hydroxyhexanoyl CoA
   (R)-Hydroxyhexanoyl-CoA ⇌ H2O + Trans-Hex-2-enoyl-CoA  (cytosol)
   Genes: WP_082481223.1

41. R hydroxy acyl CoA thioesterase  C60
   (R)-Hydroxyhexanoyl-CoA + H2O → 3 hydroxyhexanoic acid + CoA + H+  (cytosol)
   Genes: WP_230670901.1

42. R 3 Hydroxyacid Acyl CoA Synthetase  C60
   3 hydroxyhexanoic acid + ATP + CoA → (R)-Hydroxyhexanoyl-CoA + AMP + Diphosphate  (cytosol)
   Genes: WP_055787932.1

43. 3R  3 Hydroxyacyl CoANADP oxidoreductase
   3 oxoheptanoyl CoA + H+ + NADPH ⇌ 3 Hydroxyheptanoyl CoA + NADP+  (cytosol)
   Genes: WP_055791347.1

44. 3 hydroxyacyl Coa dehydratase   3R  3 hydroxyheptanoyl CoA
   3 Hydroxyheptanoyl CoA ⇌ H2O + Hep 2 enoyl CoA  (cytosol)
   Genes: WP_082481223.1

45. R hydroxy acyl CoA thioesterase  C70
   3 Hydroxyheptanoyl CoA + H2O → 3 hydroxyheptanoic acid + CoA + H+  (cytosol)
   Genes: WP_230670901.1

46. R 3 Hydroxyacid Acyl CoA Synthetase  C70
   3 hydroxyheptanoic acid + ATP + CoA → 3 Hydroxyheptanoyl CoA + AMP + Diphosphate  (cytosol)
   Genes: WP_055787932.1

47. 3R  3 Hydroxyacyl CoANADP oxidoreductase, EC 1.1.1.36
   3-Oxooctanoyl-CoA + H+ + NADPH ⇌ (R)-Hydroxyoctanoyl-CoA + NADP+  (cytosol)
   Genes: WP_055791347.1

48. 3 hydroxyacyl Coa dehydratase   3R  3 hydroxyoctanoyl CoA
   (R)-Hydroxyoctanoyl-CoA ⇌ H2O + Trans-Oct-2-enoyl-CoA  (cytosol)
   Genes: WP_082481223.1

49. R hydroxy acyl CoA thioesterase  C80
   (R)-Hydroxyoctanoyl-CoA + H2O → 3 hydroxyoctanoic acid + CoA + H+  (cytosol)
   Genes: WP_230670901.1

50. R 3 Hydroxyacid Acyl CoA Synthetase  C80
   3 hydroxyoctanoic acid + ATP + CoA → (R)-Hydroxyoctanoyl-CoA + AMP + Diphosphate  (cytosol)
   Genes: WP_055787932.1

51. 3R  3 Hydroxyacyl CoANADP oxidoreductase
   3 Oxononanoyl CoA + H+ + NADPH ⇌ 3 Hydroxynonanoyl CoA + NADP+  (cytosol)
   Genes: WP_055791347.1

52. 3 hydroxyacyl Coa dehydratase   3R  3 hydroxynonanoyl CoA
   3 Hydroxynonanoyl CoA ⇌ H2O + Nona 2 enoyl CoA  (cytosol)
   Genes: WP_082481223.1

53. R hydroxy acyl CoA thioesterase  C90
   3 Hydroxynonanoyl CoA + H2O → 3 hydroxynonanoic acid + CoA + H+  (cytosol)
   Genes: WP_230670901.1

54. R 3 Hydroxyacid Acyl CoA Synthetase  C90
   3 hydroxynonanoic acid + ATP + CoA → 3 Hydroxynonanoyl CoA + AMP + Diphosphate  (cytosol)
   Genes: WP_055787932.1

55. R  Hydroxyacyl CoANADP oxidoreductase
   3 Oxophenyldecanoyl CoA + H+ + NADPH ⇌ 3 Hydroxyphenyldecanoyl CoA + NADP+  (cytosol)
   Genes: WP_055791347.1

56. 3 hydroxyacyl Coa dehydratase   3R  3 hydroxyphenyldecanoyl CoA
   3 Hydroxyphenyldecanoyl CoA ⇌ H2O + Phenyl deca 2 enoyl CoA  (cytosol)
   Genes: WP_082481223.1

57. R hydroxy phenyl acyl CoA thioesterase  Phenyl C100
   3 Hydroxyphenyldecanoyl CoA + H2O → 3 Hydroxy 10 phenyldecanoic acid + CoA + H+  (cytosol)
   Genes: WP_230670901.1

58. R 3 Hydroxyacid Acyl CoA Synthetase  Phenyl C100
   3 Hydroxy 10 phenyldecanoic acid + ATP + CoA → 3 Hydroxyphenyldecanoyl CoA + AMP + Diphosphate  (cytosol)
   Genes: WP_055787932.1

59. R  Hydroxyacyl CoANADP oxidoreductase
   3 Oxophenylbutanoyl CoA + H+ + NADPH ⇌ 3 Hydroxyphenylbutanoyl CoA + NADP+  (cytosol)
   Genes: WP_055791347.1

60. 3 hydroxyacyl Coa dehydratase   3R  3 hydroxyphenylbutanoyl CoA
   3 Hydroxyphenylbutanoyl CoA ⇌ H2O + 4 Phenyl but 2 enoyl CoA  (cytosol)
   Genes: WP_082481223.1

61. R hydroxy phenyl acyl CoA thioesterase  Phenyl C40
   3 Hydroxyphenylbutanoyl CoA + H2O → 3 Hydroxyphenylbutanoic acid + CoA + H+  (cytosol)
   Genes: WP_230670901.1

62. R 3 Hydroxyacid Acyl CoA Synthetase  Phenyl C40
   3 Hydroxyphenylbutanoic acid + ATP + CoA → 3 Hydroxyphenylbutanoyl CoA + AMP + Diphosphate  (cytosol)
   Genes: WP_055787932.1

63. R  Hydroxyacyl CoANADP oxidoreductase
   3 Oxophenylpentanoyl CoA + H+ + NADPH ⇌ 3 Hydroxyphenylpentanoyl CoA + NADP+  (cytosol)
   Genes: WP_055791347.1

64. 3 hydroxyacyl Coa dehydratase   3R  3 hydroxyphenylpentanoyl CoA
   3 Hydroxyphenylpentanoyl CoA ⇌ H2O + Phenyl pent 2 enoyl CoA  (cytosol)
   Genes: WP_082481223.1

65. R hydroxy phenyl acyl CoA thioesterase  Phenyl C50
   3 Hydroxyphenylpentanoyl CoA + H2O → 3 Hydroxy 5 phenylpentanoic acic + CoA + H+  (cytosol)
   Genes: WP_230670901.1

66. R 3 Hydroxyacid Acyl CoA Synthetase  Phenyl C50
   3 Hydroxy 5 phenylpentanoic acic + ATP + CoA → 3 Hydroxyphenylpentanoyl CoA + AMP + Diphosphate  (cytosol)
   Genes: WP_055787932.1

67. R  Hydroxyacyl CoANADP oxidoreductase
   3 Oxophenylhexanoyl CoA + H+ + NADPH ⇌ 3 Hydroxyphenylhexanoyl CoA + NADP+  (cytosol)
   Genes: WP_055791347.1

68. 3 hydroxyacyl Coa dehydratase   3R  3 hydroxyphenylhexanoyl CoA
   3 Hydroxyphenylhexanoyl CoA ⇌ H2O + Phenyl hexa 2 enoyl CoA  (cytosol)
   Genes: WP_082481223.1

69. R hydroxy phenyl acyl CoA thioesterase  Phenyl C60
   3 Hydroxyphenylhexanoyl CoA + H2O → 3 Hydroxy 6 phenylhexanoic acid + CoA + H+  (cytosol)
   Genes: WP_230670901.1

70. R 3 Hydroxyacid Acyl CoA Synthetase  Phenyl C60
   3 Hydroxy 6 phenylhexanoic acid + ATP + CoA → 3 Hydroxyphenylhexanoyl CoA + AMP + Diphosphate  (cytosol)
   Genes: WP_055787932.1

71. R  Hydroxyacyl CoANADP oxidoreductase
   3 Oxophenylheptanoyl CoA + H+ + NADPH ⇌ 3 Hydroxyphenylheptanoyl CoA + NADP+  (cytosol)
   Genes: WP_055791347.1

72. 3 hydroxyacyl Coa dehydratase   3R  3 hydroxyphenylheptanoyl CoA
   3 Hydroxyphenylheptanoyl CoA ⇌ H2O + Phenyl hepta 2 enoyl CoA  (cytosol)
   Genes: WP_082481223.1

73. R hydroxy phenyl acyl CoA thioesterase  Phenyl C70
   3 Hydroxyphenylheptanoyl CoA + H2O → 3 Hydroxy 7 phenylheptanoic acid + CoA + H+  (cytosol)
   Genes: WP_230670901.1

74. R 3 Hydroxyacid Acyl CoA Synthetase  Phenyl C70
   3 Hydroxy 7 phenylheptanoic acid + ATP + CoA → 3 Hydroxyphenylheptanoyl CoA + AMP + Diphosphate  (cytosol)
   Genes: WP_055787932.1

75. R  Hydroxyacyl CoANADP oxidoreductase
   3 Oxophenyloctanoyl CoA + H+ + NADPH ⇌ 3 Hydroxyphenyloctanoyl CoA + NADP+  (cytosol)
   Genes: WP_055791347.1

76. 3 hydroxyacyl Coa dehydratase   3R  3 hydroxyphenyloctanoyl CoA
   3 Hydroxyphenyloctanoyl CoA ⇌ H2O + Phenyl octa 2 enoyl CoA  (cytosol)
   Genes: WP_082481223.1

77. R hydroxy phenyl acyl CoA thioesterase  Phenyl C80
   3 Hydroxyphenyloctanoyl CoA + H2O → 3 Hydroxy 8 phenyloctanoic acid + CoA + H+  (cytosol)
   Genes: WP_230670901.1

78. R 3 Hydroxyacid Acyl CoA Synthetase  Phenyl C80
   3 Hydroxy 8 phenyloctanoic acid + ATP + CoA → 3 Hydroxyphenyloctanoyl CoA + AMP + Diphosphate  (cytosol)
   Genes: WP_055787932.1

79. R  Hydroxyacyl CoANADP oxidoreductase
   3 Oxophenylnonanoyl CoA + H+ + NADPH ⇌ 3 Hydroxyphenylnonanoyl CoA + NADP+  (cytosol)
   Genes: WP_055791347.1

80. 3 hydroxyacyl Coa dehydratase   3R  3 hydroxyphenylnonanoyl CoA
   3 Hydroxyphenylnonanoyl CoA ⇌ H2O + Phenyl nona 2 enoyl CoA  (cytosol)
   Genes: WP_082481223.1

81. R hydroxy phenyl acyl CoA thioesterase  Phenyl C90
   3 Hydroxyphenylnonanoyl CoA + H2O → 3 Hydroxy 9 phenylnonanoic acid + CoA + H+  (cytosol)
   Genes: WP_230670901.1

82. R 3 Hydroxyacid Acyl CoA Synthetase  Phenyl C90
   3 Hydroxy 9 phenylnonanoic acid + ATP + CoA → 3 Hydroxyphenylnonanoyl CoA + AMP + Diphosphate  (cytosol)
   Genes: WP_055787932.1

83. R  Hydroxyacyl CoANADP oxidoreductase
   3 Oxo 6 acetylthiohexanoyl CoA + H+ + NADPH ⇌ 3 Hydroxy 6 acetylthiohexanoyl CoA + NADP+  (cytosol)
   Genes: WP_055791347.1

84. 3 hydroxyacyl Coa dehydratase   3R  3 hydroxy 6 acetylthiohexanoyl CoA
   3 Hydroxy 6 acetylthiohexanoyl CoA ⇌ 6 acetylthiohex 2 enoyl CoA + H2O  (cytosol)
   Genes: WP_082481223.1

85. R hydroxy acetylthio acyl CoA thioesterase  Acetylthio C60
   3 Hydroxy 6 acetylthiohexanoyl CoA + H2O → 3 Hydroxy 6acetylthiohexanoic acid + CoA + H+  (cytosol)
   Genes: WP_230670901.1

86. R 3 Hydroxyacid Acyl CoA Synthetase  Acetylthio C60
   3 Hydroxy 6acetylthiohexanoic acid + ATP + CoA → 3 Hydroxy 6 acetylthiohexanoyl CoA + AMP + Diphosphate  (cytosol)
   Genes: WP_055787932.1

87. R 3 Hydroxyacid Acyl CoA Synthetase  C160
   3 Hydroxyhexadecanoic acid + ATP + CoA → 3 Hydroxyhexadecanoyl CoA + AMP + Diphosphate  (cytosol)
   Genes: WP_055787932.1

88. R hydroxy acyl CoA thioesterase  C160
   3 Hydroxyhexadecanoyl CoA + H2O → 3 Hydroxyhexadecanoic acid + CoA + H+  (cytosol)
   Genes: WP_230670901.1

89. R 3 Hydroxyacid Acyl CoA Synthetase  C50
   3 Hydroxypentanoic acid + ATP + CoA → 3 Hydroxpypentoyl CoA + AMP + Diphosphate  (cytosol)
   Genes: WP_055787932.1

90. R hydroxy acyl CoA thioesterase  C50
   3 Hydroxpypentoyl CoA + H2O → 3 Hydroxypentanoic acid + CoA + H+  (cytosol)
   Genes: WP_230670901.1

91. R 3 Hydroxyacid Acyl CoA Synthetase  Acetylthio C40
   3 Hydroxy 4 acetylthiobutanoic acid + ATP + CoA → 3 Hydroxy 4 acetylthiobutanyl CoA + AMP + Diphosphate  (cytosol)
   Genes: WP_055787932.1

92. 3 hydroxyacyl Coa dehydratase   3R  3 hydroxy 4 acetylthiobutanoyl CoA
   3 Hydroxy 4 acetylthiobutanyl CoA ⇌ 4 acetylthiobut 2 enoyl CoA + H2O  (cytosol)
   Genes: WP_082481223.1

93. R hydroxy acetylthio acyl CoA thioesterase  Acetylthio C40
   3 Hydroxy 4 acetylthiobutanyl CoA + H2O → 3 Hydroxy 4 acetylthiobutanoic acid + CoA + H+  (cytosol)
   Genes: WP_230670901.1

Genes: WP_055787932.1, WP_230670901.1, WP_082481223.1, WP_055791347.1

Subsystem: PHAs Metabolism